# Cardiolipin Biosynthesis CL(i-13:0/18:2(9Z,11Z)/a-17:0/18:2(9Z,11Z))[rac] (SMP0353751)

Organism: Homo sapiens
Category: Metabolite Pathway / Metabolic

## Summary
Cardiolipin (CL) is an important component of the inner mitochondrial membrane where it constitutes about 20% of the total lipid composition. It is essential for the optimal function of numerous enzymes that are involved in mitochondrial energy metabolism (Wikipedia). Cardiolipin biosynthesis occurs mainly in the mitochondria, but there also exists an alternative synthesis route for CDP-diacylglycerol that takes place in the endoplasmic reticulum. This second route may supplement this pathway. All membrane-localized enzymes are coloured dark green in the image. First, dihydroxyacetone phosphate (or glycerone phosphate) from glycolysis is used by the cytosolic enzyme glycerol-3-phosphate dehydrogenase [NAD(+)] to synthesize sn-glycerol 3-phosphate. Second, the mitochondrial outer membrane enzyme glycerol-3-phosphate acyltransferase esterifies an acyl-group to the sn-1 position of sn-glycerol 3-phosphate to form 1-acyl-sn-glycerol 3-phosphate (lysophosphatidic acid or LPA). Third, the enzyme 1-acyl-sn-glycerol-3-phosphate acyltransferase converts LPA into phosphatidic acid (PA or 1,2-diacyl-sn-glycerol 3-phosphate) by esterifying an acyl-group to the sn-2 position of the glycerol backbone. PA is then transferred to the inner mitochondrial membrane to continue cardiolipin synthesis. Fourth, magnesium-dependent phosphatidate cytidylyltransferase catalyzes the conversion of PA into CDP-diacylglycerol. Fifth, CDP-diacylglycerol--glycerol-3-phosphate 3-phosphatidyltransferase synthesizes phosphatidylglycerophosphate (PGP). Sixth, phosphatidylglycerophosphatase and protein-tyrosine phosphatase dephosphorylates PGP to form phosphatidylglycerol (PG). Last, cardiolipin synthase catalyzes the synthesis of cardiolipin by transferring a phosphatidyl group from a second CDP-diacylglycerol to PG. It requires a divalent metal cation cofactor.

## Proteins
Glycerol-3-phosphate dehydrogenase [NAD(+)], cytoplasmic (GPD1, P21695); 1-Acyl-sn-glycerol-3-phosphate acyltransferase epsilon (AGPAT5, Q9NUQ2); Phosphatidate cytidylyltransferase 2 (CDS2, O95674); CDP-diacylglycerol--glycerol-3-phosphate 3-phosphatidyltransferase, mitochondrial (PGS1, Q32NB8); Phosphatidylglycerophosphatase and protein-tyrosine phosphatase 1 (PTPMT1, Q8WUK0); Cardiolipin synthase (CRLS1, Q9UJA2); Glycerol-3-phosphate acyltransferase

## Genes in the diagram
GPAM

## Metabolites
(9Z,11Z)-Octadecadienoyl-CoA; CDP-DG(a-17:0/18:2(9Z,11Z)); CDP-DG(i-13:0/18:2(9Z,11Z)); Coenzyme A; Cytidine monophosphate; Cytidine triphosphate; Dihydroxyacetone phosphate; Glycerol 3-phosphate; Hydrogen Ion; Isotridecanoyl-CoA; LysoPA(i-13:0/0:0); NAD; NADH; PA(i-13:0/18:2(9Z,11Z)); PG(16:0/16:0); PGP(i-13:0/18:2(9Z,11Z)); Phosphate; Pyrophosphate; Water

## Reactions among these elements
1. Dihydroxyacetone phosphate + NADH => Glycerol 3-phosphate + NAD; enzyme: Glycerol-3-phosphate dehydrogenase [NAD(+)], cytoplasmic (GPD1)
2. Isotridecanoyl-CoA + Glycerol 3-phosphate => Coenzyme A + LysoPA(i-13:0/0:0); enzyme: Glycerol-3-phosphate acyltransferase (GPAM)
3. LysoPA(i-13:0/0:0) + (9Z,11Z)-Octadecadienoyl-CoA => PA(i-13:0/18:2(9Z,11Z)) + Coenzyme A; enzyme: 1-Acyl-sn-glycerol-3-phosphate acyltransferase epsilon (AGPAT5)
4. Cytidine triphosphate + PA(i-13:0/18:2(9Z,11Z)) => Pyrophosphate + CDP-DG(i-13:0/18:2(9Z,11Z)); enzyme: Phosphatidate cytidylyltransferase 2 (CDS2)
5. CDP-DG(i-13:0/18:2(9Z,11Z)) + Glycerol 3-phosphate => PGP(i-13:0/18:2(9Z,11Z)) + Cytidine monophosphate; enzyme: CDP-diacylglycerol--glycerol-3-phosphate 3-phosphatidyltransferase, mitochondrial (PGS1)

## References
PMID 16678169, PMID 21173190, PMID 22409430, PMID 16460752, PMID 24549054, PMID 7772607, PMID 14702039, PMID 17974005